Central Metabolism in an organism or community that the file does not name
Subsystem of P1_B6 (Mvgnu/glyclact), a genome-scale metabolic model of an organism or community that the file does not name. It holds 6 reactions and 7 genes.
The model file names no subsystems; reactions are grouped by the subsystem or pathway that their identifiers have in BiGG, VMH, KEGG or MetaCyc, so a group may be only a fragment of its pathway.

1. 1,3-propanediol dehydrogenase, EC 1.1.1.202
   3-Hydroxypropanal + H+ + NADH <=> 1,3-Propanediol + NAD+  (cytosol)
   Genes: ODOCAPHA_01911 or ODOCAPHA_03024 or ODOCAPHA_04239

2. Oxidative decarboxylation of acetolacate chemical
   (S)-2-Acetolactate + H+ + 0.5 O2 => CO2 + Diacetyl + H2O  (cytosol)

3. Isobutyryl-CoA mutase, EC 5.4.99.13
   Butanoyl-CoA <=> Isobutyryl-CoA  (cytosol)

4. Inositol 2-dehydrogenase, EC 1.1.1.18
   Myo-Inositol + NAD+ => 2-Inosose + H+ + NADH  (cytosol)
   Genes: ODOCAPHA_01048 or ODOCAPHA_03515

5. 3-oxoacid CoA-transferase (Succinyl-CoA: acetoacetate), EC 2.8.3.5
   Acetoacetate + Succinyl-CoA <=> Acetoacetyl-CoA + Succinate  (cytosol)
   Genes: ODOCAPHA_02694 and ODOCAPHA_02695

6. Vinylacetyl-CoA Delta-isomerase, EC 5.3.3.3
   Vinylacetyl-CoA <=> Crotonoyl-CoA  (cytosol)

Genes: ODOCAPHA_01911, ODOCAPHA_03024, ODOCAPHA_04239, ODOCAPHA_01048, ODOCAPHA_03515, ODOCAPHA_02694, ODOCAPHA_02695